Valine, leucine and isoleucine biosynthesis in Aeromicrobium massiliense JC14
Subsystem of 1033730.6 (emmamglass/ProbioticsAndWomensHealth), a genome-scale metabolic model of Aeromicrobium massiliense JC14. It holds 17 reactions and 13 genes.
The model file names no subsystems; reactions are grouped by the subsystem or pathway that their identifiers have in BiGG, VMH, KEGG or MetaCyc, so a group may be only a fragment of its pathway.
The model names genes by KEGG entries, such as aeb:C6I20_05755. These are probably homologs, not this organism's own genes.

1. Valine--Pyruvate Aminotransferase, EC 2.6.1.66
   L-Valine + Pyruvate <=> 3-Methyl-2-oxobutanoate + L-Alanine  (cytosol)
   Genes: aeb:C6I20_05755

2. 2-Isopropylmalate Synthase, EC 2.3.3.13, 4.1.3.12
   H2O + Acetyl-CoA + 3-Methyl-2-oxobutanoate => 2-Isopropylmalate + CoA + H+  (cytosol)
   Genes: aer:AERYTH_11490 or aez:C3E78_11905

3. Isopropylmalate Isomerase, EC 4.2.1.33
   2-Isopropylmalate <=> H2O + 2-Isopropylmaleate  (cytosol)
   Genes: aer:AERYTH_11360 or aef:GEV26_05950 or rhu:A3Q40_02893 or phh:AFB00_23215

4. Isopropylmalate Isomerase, EC 4.2.1.33
   3-Isopropylmalate <=> 2-Isopropylmaleate + H2O  (cytosol)
   Genes: aer:AERYTH_11360 or aef:GEV26_05950 or rhu:A3Q40_02893 or phh:AFB00_23215

5. (2R,3S)-3-isopropylmalate:NAD+ oxidoreductase, EC 1.1.1.85
   3-Isopropylmalate + NAD <=> 2-isopropyl-3-oxosuccinate + NADH + H+  (cytosol)
   Genes: aez:C3E78_11925

6. (R)-2-Methylmalate Hydro-Lyase, EC 4.2.1.35
   D-Citramalate <=> H2O + Citraconate  (cytosol)
   Genes: aer:AERYTH_11360 or aef:GEV26_05950 or rhu:A3Q40_02893 or phh:AFB00_23215

7. 2-methylmaleate hydratase
   Citraconate + H2O <=> D-erythro-3-Methylmalate  (cytosol)
   Genes: aer:AERYTH_11360 or aef:GEV26_05950 or rhu:A3Q40_02893 or phh:AFB00_23215

8. (2R,3S)-3-methylmalate:NAD+ oxidoreductase, EC 1.1.1.85
   D-erythro-3-Methylmalate + NAD => 2-Oxobutyrate + NADH + CO2  (cytosol)
   Genes: aez:C3E78_11925

9. Acetolactate Synthase, EC 2.2.1.6
   Pyruvate + H+ + 2-Oxobutyrate <=> CO2 + 2-Aceto-2-hydroxybutanoate  (cytosol)
   Genes: aef:GEV26_12035 or aeb:C6I20_09960 or aez:C3E78_12640

10. (S)-2-Aceto-2-hydroxybutanoate:NADP+ oxidoreductase (isomerizing), EC 1.1.1.86, 5.4.99.3
   2-Aceto-2-hydroxybutanoate <=> (R)-3-Hydroxy-3-methyl-2-oxopentanoate  (cytosol)
   Genes: satk:SA2016_2438

11. (R)-2,3-Dihydroxy-3-methylpentanoate:NADP+ oxidoreductase, EC 1.1.1.86
   2,3-Dihydroxy-3-methylvalerate + NADP <=> NADPH + H+ + (R)-3-Hydroxy-3-methyl-2-oxopentanoate  (cytosol)
   Genes: satk:SA2016_2438

12. (S)-2-acetolactate pyruvate-lyase (carboxylating), EC 2.2.1.6, 4.1.3.18
   2 Pyruvate + H+ => CO2 + (2S)-2-hydroxy-2-methyl-3-oxobutanoate  (cytosol)
   Genes: aef:GEV26_12035 or aeb:C6I20_09960 or aez:C3E78_12640

13. (R)-2,3-Dihydroxy-3-methylbutanoate:NADP+ oxidoreductase (isomerizing), EC 1.1.1.86
   NADPH + H+ + (2S)-2-hydroxy-2-methyl-3-oxobutanoate <=> (2R)-2,3-dihydroxy-3-methylbutanoate + NADP  (cytosol)
   Genes: satk:SA2016_2438

14. (R)-2,3-Dihydroxy-3-methylbutanoate hydro-lyase, EC 4.2.1.9
   (2R)-2,3-dihydroxy-3-methylbutanoate => H2O + 3-Methyl-2-oxobutanoate  (cytosol)
   Genes: aeb:C6I20_09975

15. (S)-2-Acetolactate methylmutase, EC 1.1.1.86, 5.4.99.3
   (2S)-2-hydroxy-2-methyl-3-oxobutanoate <=> 2-Oxo-3-hydroxyisovalerate  (cytosol)
   Genes: satk:SA2016_2438

16. (R)-2,3-Dihydroxy-3-methylbutanoate:NADP+ oxidoreductase, EC 1.1.1.86
   NADP + 2,3-Dihydroxy-isovalerate <=> NADPH + H+ + 2-Oxo-3-hydroxyisovalerate  (cytosol)
   Genes: satk:SA2016_2438

17. Dihydroxy-Acid Dehydratase, EC 4.2.1.9
   2,3-Dihydroxy-3-methylvalerate => H2O + 3MOP  (cytosol)
   Genes: aeb:C6I20_09975

Genes: aeb:C6I20_05755, aer:AERYTH_11490, aez:C3E78_11905, aez:C3E78_11925, aer:AERYTH_11360, aef:GEV26_05950, rhu:A3Q40_02893, phh:AFB00_23215, aef:GEV26_12035, aeb:C6I20_09960, aez:C3E78_12640, satk:SA2016_2438, aeb:C6I20_09975